De Novo Triacylglycerol Biosynthesis TG(16:1(9Z)/18:4(6Z,9Z,12Z,15Z)/22:5(4Z,7Z,10Z,13Z,16Z)) (SMP0089652, PW090672)

Organism: Rattus norvegicus
Category: Metabolic
Propagated by homology from PW022457

Summary:
A triglyceride (TG, triacylglycerol, TAG, or triacylglyceride) is an ester derived from glycerol and three fatty acids. Triglycerides are the main constituents of body fat in humans and other animals, as well as vegetable fat. They are also present in the blood to enable the bidirectional transference of adipose fat and blood glucose from the liver, and are a major component of human skin oils (Wikipedia). De novo biosynthesis of triglycerides is also known as the phosphatidic acid pathway, and it is mainly associated with the liver and adipose tissue. All membrane-localized enzymes are coloured dark green in the image. First, dihydroxyacetone phosphate (or glycerone phosphate) from glycolysis is used by the cytosolic enzyme glycerol-3-phosphate dehydrogenase [NAD(+)] to synthesize sn-glycerol 3-phosphate. Second, the mitochondrial outer membrane enzyme glycerol-3-phosphate acyltransferase esterifies an acyl-group to the sn-1 position of sn-glycerol 3-phosphate to form 1-acyl-sn-glycerol 3-phosphate (lysophosphatidic acid or LPA). The next three steps are localized to the endoplasmic reticulum membrane. The enzyme 1-acyl-sn-glycerol-3-phosphate acyltransferase converts LPA into phosphatidic acid (1,2-diacyl-sn-glycerol 3-phosphate) by esterifying an acyl-group to the sn-2 position of the glycerol backbone. Next, magnesium-dependent phosphatidate phosphatase catalyzes the conversion of phosphatidic acid into diacylglycerol. Last, the enzyme diacylglycerol O-acyltransferase synthesizes triacylglycerol from diacylglycerol and a fatty acyl-CoA.

Reactions:
1. NADH + Dihydroxyacetone phosphate + Hydrogen Ion => NAD + Glycerol 3-phosphate; enzyme: Glycerol-3-phosphate dehydrogenase [NAD(+)], cytoplasmic (Gpd1l)
2. Palmitoleyl-CoA + Glycerol 3-phosphate => Coenzyme A + LPA(16:1(9Z)/0:0); enzyme: Glycerol-3-phosphate acyltransferase 2, mitochondrial (Gpat2)
3. Transport: LPA(16:1(9Z)/0:0) [Mitochondrial Outer Membrane] => LPA(16:1(9Z)/0:0) [Endoplasmic Reticulum Membrane]
4. LPA(16:1(9Z)/0:0) + Stearidonoyl-CoA => Coenzyme A + PA(16:1(9Z)/18:4(6Z,9Z,12Z,15Z)); enzyme: 1-acylglycerol-3-phosphate O-acyltransferase 1
5. PA(16:1(9Z)/18:4(6Z,9Z,12Z,15Z)) + Water => DG(16:1(9Z)/18:4(6Z,9Z,12Z,15Z)/0:0) + Phosphate; enzyme: Lipin 2
6. Osbondoyl-CoA + DG(16:1(9Z)/18:4(6Z,9Z,12Z,15Z)/0:0) => Coenzyme A + TG(16:1(9Z)/18:4(6Z,9Z,12Z,15Z)/22:5(4Z,7Z,10Z,13Z,16Z)); enzyme: Diacylglycerol O-acyltransferase (Dgat1)

Linked pathways:
Glycolysis via Dihydroxyacetone phosphate

Proteins:
Glycerol-3-phosphate dehydrogenase [NAD(+)] (Gpd1l, D3ZAP9); Glycerol-3-phosphate acyltransferase 2, mitochondrial (Gpat2, D3ZI76); 1-acylglycerol-3-phosphate O-acyltransferase 1; Lipin 2; Diacylglycerol O-acyltransferase 1 (Dgat1, Q9ERM3)

Metabolites:
Coenzyme A; DG(16:1(9Z)/18:4(6Z,9Z,12Z,15Z)/0:0); Dihydroxyacetone phosphate; Glycerol 3-phosphate; Hydrogen Ion; LPA(16:1(9Z)/0:0); NAD; NADH; Osbondoyl-CoA; PA(16:1(9Z)/18:4(6Z,9Z,12Z,15Z)); Palmitoleyl-CoA; Phosphate; Stearidonoyl-CoA; TG(16:1(9Z)/18:4(6Z,9Z,12Z,15Z)/22:5(4Z,7Z,10Z,13Z,16Z)); Water